VYCS01-draft (chinnyy/Gapseq_sponge_MAGs), a genome-scale metabolic model of an organism or community that the file does not name: subsystems with one or two reactions (part 1 of 3)

pyruvate fermentation to (R)-acetoin I
- Pyruvate + TPP + H+ => CO2 + 2-Hydroxyethyl-ThPP in the cytosol. pyruvate:thiamin diphosphate acetaldehydetransferase (decarboxylating) (EC 4.1.1.1), encoded by contig_1_1012752_1014416.

pyruvate fermentation to (R)-acetoin II
- Pyruvate + TPP + H+ => CO2 + 2-Hydroxyethyl-ThPP in the cytosol. pyruvate:thiamin diphosphate acetaldehydetransferase (decarboxylating) (EC 4.1.1.1), encoded by contig_1_1012752_1014416.

pyruvate fermentation to (S)-acetoin
- Pyruvate + TPP + H+ => CO2 + 2-Hydroxyethyl-ThPP in the cytosol. pyruvate:thiamin diphosphate acetaldehydetransferase (decarboxylating) (EC 4.1.1.1), encoded by contig_1_1012752_1014416.

pyruvate decarboxylation to acetyl CoA
- Pyruvate + TPP + H+ => CO2 + 2-Hydroxyethyl-ThPP in the cytosol. pyruvate:thiamin diphosphate acetaldehydetransferase (decarboxylating) (EC 4.1.1.1), encoded by contig_1_1012752_1014416.

arsenite oxidation I (respiratory)
- 4 H+ + O2 + 4 Cytochrome c2+ => 2 H2O + 4 Cytochrome c3+ in the cytosol. Ferrocytochrome-c:oxygen oxidoreductase (EC 7.1.1.9), encoded by contig_1_300929_299439.

tetrapyrrole biosynthesis II (from glycine)
- H2O + 4 Porphobilinogen => 4 NH3 + Hydroxymethylbilane in the cytosol. porphobilinogen:(4-[2-carboxyethyl]-3-[carboxymethyl]pyrrol-2-yl)methyltransferase (hydrolysing) (EC 2.5.1.61, 4.3.1.8), encoded by contig_1_846751_847554.

dipyrromethane cofactor biosynthesis
- H2O + 4 Porphobilinogen => 4 NH3 + Hydroxymethylbilane in the cytosol. porphobilinogen:(4-[2-carboxyethyl]-3-[carboxymethyl]pyrrol-2-yl)methyltransferase (hydrolysing) (EC 2.5.1.61, 4.3.1.8), encoded by contig_1_846751_847554.

arsenic detoxification (yeast)
- H2O + ATP => H+ + ADP + Phosphate in the cytosol. ATP phosphohydrolase (protein-secreting) (EC 7.1.2.2, 3.6.3.14), encoded by (contig_1_455419_456324 and contig_1_452873_452274 and contig_1_460812_461828) or contig_1_888386_889363 or contig_1_160079_160849.
- H2O [cytosol] + ATP [cytosol] + fe3 [extracellular space] => H+ [cytosol] + ADP [cytosol] + Phosphate [cytosol] + fe3 [cytosol]. ATP phosphohydrolase (ferric-ion-transporting) (EC 7.3.2.7, 3.6.3.30), encoded by contig_1_888386_889363 or contig_1_326213_324888 or contig_1_265435_264320 or contig_1_324014_323400 or contig_1_477870_477127 or contig_1_868213_867422 or contig_1_481776_481156 or contig_1_477114_476407.

arsenate detoxification III (mycothiol)
- H2O + ATP => H+ + ADP + Phosphate in the cytosol. ATP phosphohydrolase (protein-secreting) (EC 7.1.2.2, 3.6.3.14), encoded by (contig_1_455419_456324 and contig_1_452873_452274 and contig_1_460812_461828) or contig_1_888386_889363 or contig_1_160079_160849.
- H2O [cytosol] + ATP [cytosol] + fe3 [extracellular space] => H+ [cytosol] + ADP [cytosol] + Phosphate [cytosol] + fe3 [cytosol]. ATP phosphohydrolase (ferric-ion-transporting) (EC 7.3.2.7, 3.6.3.30), encoded by contig_1_888386_889363 or contig_1_326213_324888 or contig_1_265435_264320 or contig_1_324014_323400 or contig_1_477870_477127 or contig_1_868213_867422 or contig_1_481776_481156 or contig_1_477114_476407.

oleandomycin activation/inactivation
- H2O + ATP => H+ + ADP + Phosphate in the cytosol. ATP phosphohydrolase (protein-secreting) (EC 7.1.2.2, 3.6.3.14), encoded by (contig_1_455419_456324 and contig_1_452873_452274 and contig_1_460812_461828) or contig_1_888386_889363 or contig_1_160079_160849.

UTP and CTP dephosphorylation II
- H2O + ATP => H+ + ADP + Phosphate in the cytosol. ATP phosphohydrolase (protein-secreting) (EC 7.1.2.2, 3.6.3.14), encoded by (contig_1_455419_456324 and contig_1_452873_452274 and contig_1_460812_461828) or contig_1_888386_889363 or contig_1_160079_160849.

UTP and CTP dephosphorylation I
- H2O + ATP => H+ + ADP + Phosphate in the cytosol. ATP phosphohydrolase (protein-secreting) (EC 7.1.2.2, 3.6.3.14), encoded by (contig_1_455419_456324 and contig_1_452873_452274 and contig_1_460812_461828) or contig_1_888386_889363 or contig_1_160079_160849.

poly(ribitol phosphate) wall teichoic acid biosynthesis I (B. subtilis)
- H2O + ATP => H+ + ADP + Phosphate in the cytosol. ATP phosphohydrolase (protein-secreting) (EC 7.1.2.2, 3.6.3.14), encoded by (contig_1_455419_456324 and contig_1_452873_452274 and contig_1_460812_461828) or contig_1_888386_889363 or contig_1_160079_160849.
- CTP + Glycerol-3-phosphate <=> PPi + CDPglycerol in the cytosol. CTP:sn-glycerol-3-phosphate cytidylyltransferase (EC 2.7.7.39), encoded by contig_1_147774_147316.

poly(ribitol phosphate) wall teichoic acid biosynthesis II (S. aureus)
- H2O + ATP => H+ + ADP + Phosphate in the cytosol. ATP phosphohydrolase (protein-secreting) (EC 7.1.2.2, 3.6.3.14), encoded by (contig_1_455419_456324 and contig_1_452873_452274 and contig_1_460812_461828) or contig_1_888386_889363 or contig_1_160079_160849.
- CTP + Glycerol-3-phosphate <=> PPi + CDPglycerol in the cytosol. CTP:sn-glycerol-3-phosphate cytidylyltransferase (EC 2.7.7.39), encoded by contig_1_147774_147316.

arsenate detoxification II
- H2O + ATP => H+ + ADP + Phosphate in the cytosol. ATP phosphohydrolase (protein-secreting) (EC 7.1.2.2, 3.6.3.14), encoded by (contig_1_455419_456324 and contig_1_452873_452274 and contig_1_460812_461828) or contig_1_888386_889363 or contig_1_160079_160849.
- H2O [cytosol] + ATP [cytosol] + fe3 [extracellular space] => H+ [cytosol] + ADP [cytosol] + Phosphate [cytosol] + fe3 [cytosol]. ATP phosphohydrolase (ferric-ion-transporting) (EC 7.3.2.7, 3.6.3.30), encoded by contig_1_888386_889363 or contig_1_326213_324888 or contig_1_265435_264320 or contig_1_324014_323400 or contig_1_477870_477127 or contig_1_868213_867422 or contig_1_481776_481156 or contig_1_477114_476407.

poly(glycerol phosphate) wall teichoic acid biosynthesis
- H2O + ATP => H+ + ADP + Phosphate in the cytosol. ATP phosphohydrolase (protein-secreting) (EC 7.1.2.2, 3.6.3.14), encoded by (contig_1_455419_456324 and contig_1_452873_452274 and contig_1_460812_461828) or contig_1_888386_889363 or contig_1_160079_160849.
- CTP + Glycerol-3-phosphate <=> PPi + CDPglycerol in the cytosol. CTP:sn-glycerol-3-phosphate cytidylyltransferase (EC 2.7.7.39), encoded by contig_1_147774_147316.

NAD salvage pathway III (to nicotinamide riboside)
- H2O + NAD => 2 H+ + AMP + Nicotinamide ribonucleotide in the cytosol. NAD+ phosphohydrolase (EC 3.6.1.23, 3.6.1.9, 3.6.1.19), encoded by contig_1_320951_320379.
- H2O + Deamido-NAD => 2 H+ + AMP + Nicotinate ribonucleotide in the cytosol. Deamino-NAD+ nucleotidohydrolase (EC 3.6.1.23, 3.6.1.9, 3.6.1.19), encoded by contig_1_320951_320379.

mitochondrial NADPH production (yeast)
- ATP + NADH => H+ + ADP + NADPH in the cytosol. ATP:NADH 2'-phosphotransferase (EC 2.7.1.86, 2.7.1.96), encoded by contig_1_75093_75905 or contig_1_1416853_1415885.
- H+ + NADH + Q => NAD + QH2 in the cytosol. NADH:ubiquinone oxidoreductase (EC 7.1.1.2, 1.6.5.3), encoded by (contig_1_259675_258152 or contig_1_261732_260194 or contig_1_258116_257055 or contig_1_265459_264320 or contig_1_257119_256634) and contig_1_262530_262021 and contig_1_265956_265459 and contig_1_264317_263439 and contig_1_662037_662837.

NAD salvage pathway V (PNC V cycle)
- NH3 + ATP + Deamido-NAD => 2 H+ + NAD + AMP + PPi in the cytosol. deamido-NAD+:ammonia ligase (AMP-forming) (EC 6.3.1.5), encoded by contig_1_350945_350202 or contig_1_798144_798731.

NAD biosynthesis from 2-amino-3-carboxymuconate semialdehyde
- NH3 + ATP + Deamido-NAD => 2 H+ + NAD + AMP + PPi in the cytosol. deamido-NAD+:ammonia ligase (AMP-forming) (EC 6.3.1.5), encoded by contig_1_350945_350202 or contig_1_798144_798731.

NAD de novo biosynthesis I (from aspartate)
- NH3 + ATP + Deamido-NAD => 2 H+ + NAD + AMP + PPi in the cytosol. deamido-NAD+:ammonia ligase (AMP-forming) (EC 6.3.1.5), encoded by contig_1_350945_350202 or contig_1_798144_798731.

L-methionine degradation I (to L-homocysteine)
- H2O + S-Adenosyl-homocysteine <=> Homocysteine + Adenosine in the cytosol. S-Adenosyl-L-homocysteine hydrolase (EC 3.3.1.1), encoded by contig_1_1254356_1253112.
- H2O + Se-Adenosylselenohomocysteine <=> Adenosine + Selenohomocysteine in the cytosol. Se-Adenosylselenohomocysteine hydrolase (EC 3.3.1.1), encoded by contig_1_1254356_1253112.

C4 photosynthetic carbon assimilation cycle, NADP-ME type
- Pyruvate + ATP + Phosphate => 2 H+ + AMP + PPi + Phosphoenolpyruvate in the cytosol. ATP:pyruvate,phosphate phosphotransferase (EC 2.7.9.1), encoded by contig_1_985771_988359.

D-malate degradation
- NAD + D-Malate => CO2 + Pyruvate + NADH in the cytosol. (R)-Malate:NAD+ oxidoreductase (decarboxylating) (EC 1.1.1.83), encoded by contig_1_1016431_1017438.

glycine betaine degradation I
- L-Serine => Pyruvate + NH3 in the cytosol. L-serine ammonia-lyase (EC 4.3.1.19, 4.2.1.16), encoded by contig_1_1277985_1278539.

L-threonine degradation I
- L-Serine => Pyruvate + NH3 in the cytosol. L-serine ammonia-lyase (EC 4.3.1.19, 4.2.1.16), encoded by contig_1_1277985_1278539.
- L-Threonine => NH3 + 2-Oxobutyrate in the cytosol. L-threonine ammonia-lyase (2-oxobutanoate-forming) (EC 4.3.1.19, 4.2.1.16), encoded by contig_1_1277985_1278539.

hypoglycin biosynthesis
- L-Serine => Pyruvate + NH3 in the cytosol. L-serine ammonia-lyase (EC 4.3.1.19, 4.2.1.16), encoded by contig_1_1277985_1278539.
- L-Threonine => NH3 + 2-Oxobutyrate in the cytosol. L-threonine ammonia-lyase (2-oxobutanoate-forming) (EC 4.3.1.19, 4.2.1.16), encoded by contig_1_1277985_1278539.

L-threonine degradation V
- L-Serine => Pyruvate + NH3 in the cytosol. L-serine ammonia-lyase (EC 4.3.1.19, 4.2.1.16), encoded by contig_1_1277985_1278539.
- L-Threonine => NH3 + 2-Oxobutyrate in the cytosol. L-threonine ammonia-lyase (2-oxobutanoate-forming) (EC 4.3.1.19, 4.2.1.16), encoded by contig_1_1277985_1278539.

L-serine degradation
- L-Serine => Pyruvate + NH3 in the cytosol. L-serine ammonia-lyase (EC 4.3.1.19, 4.2.1.16), encoded by contig_1_1277985_1278539.

ethanol degradation I
- NAD + Acetaldehyde + CoA <=> H+ + NADH + Acetyl-CoA in the cytosol. acetaldehyde:NAD+ oxidoreductase (CoA-acetylating) (EC 1.2.1.10), encoded by contig_1_1021073_1020132.
- NAD + CoA + Butanal <=> H+ + NADH + Butyryl-CoA in the cytosol. butanal:NAD+ oxidoreductase (CoA-acylating) (EC 1.2.1.10), encoded by contig_1_1021073_1020132.

acetylene degradation
- NAD + Acetaldehyde + CoA <=> H+ + NADH + Acetyl-CoA in the cytosol. acetaldehyde:NAD+ oxidoreductase (CoA-acetylating) (EC 1.2.1.10), encoded by contig_1_1021073_1020132.
- NAD + CoA + Butanal <=> H+ + NADH + Butyryl-CoA in the cytosol. butanal:NAD+ oxidoreductase (CoA-acylating) (EC 1.2.1.10), encoded by contig_1_1021073_1020132.

ethanolamine utilization
- NAD + Acetaldehyde + CoA <=> H+ + NADH + Acetyl-CoA in the cytosol. acetaldehyde:NAD+ oxidoreductase (CoA-acetylating) (EC 1.2.1.10), encoded by contig_1_1021073_1020132.
- NAD + CoA + Butanal <=> H+ + NADH + Butyryl-CoA in the cytosol. butanal:NAD+ oxidoreductase (CoA-acylating) (EC 1.2.1.10), encoded by contig_1_1021073_1020132.

2-hydroxypenta-2,4-dienoate degradation
- NAD + Acetaldehyde + CoA <=> H+ + NADH + Acetyl-CoA in the cytosol. acetaldehyde:NAD+ oxidoreductase (CoA-acetylating) (EC 1.2.1.10), encoded by contig_1_1021073_1020132.
- NAD + CoA + Butanal <=> H+ + NADH + Butyryl-CoA in the cytosol. butanal:NAD+ oxidoreductase (CoA-acylating) (EC 1.2.1.10), encoded by contig_1_1021073_1020132.

L-threonine degradation IV
- NAD + Acetaldehyde + CoA <=> H+ + NADH + Acetyl-CoA in the cytosol. acetaldehyde:NAD+ oxidoreductase (CoA-acetylating) (EC 1.2.1.10), encoded by contig_1_1021073_1020132.
- NAD + CoA + Butanal <=> H+ + NADH + Butyryl-CoA in the cytosol. butanal:NAD+ oxidoreductase (CoA-acylating) (EC 1.2.1.10), encoded by contig_1_1021073_1020132.

pyruvate fermentation to ethanol I
- NAD + Acetaldehyde + CoA <=> H+ + NADH + Acetyl-CoA in the cytosol. acetaldehyde:NAD+ oxidoreductase (CoA-acetylating) (EC 1.2.1.10), encoded by contig_1_1021073_1020132.
- NAD + CoA + Butanal <=> H+ + NADH + Butyryl-CoA in the cytosol. butanal:NAD+ oxidoreductase (CoA-acylating) (EC 1.2.1.10), encoded by contig_1_1021073_1020132.

pyruvate fermentation to ethanol III
- NAD + Acetaldehyde + CoA <=> H+ + NADH + Acetyl-CoA in the cytosol. acetaldehyde:NAD+ oxidoreductase (CoA-acetylating) (EC 1.2.1.10), encoded by contig_1_1021073_1020132.
- NAD + CoA + Butanal <=> H+ + NADH + Butyryl-CoA in the cytosol. butanal:NAD+ oxidoreductase (CoA-acylating) (EC 1.2.1.10), encoded by contig_1_1021073_1020132.

triethylamine degradation
- NAD + Acetaldehyde + CoA <=> H+ + NADH + Acetyl-CoA in the cytosol. acetaldehyde:NAD+ oxidoreductase (CoA-acetylating) (EC 1.2.1.10), encoded by contig_1_1021073_1020132.
- NAD + CoA + Butanal <=> H+ + NADH + Butyryl-CoA in the cytosol. butanal:NAD+ oxidoreductase (CoA-acylating) (EC 1.2.1.10), encoded by contig_1_1021073_1020132.

2-deoxy-D-ribose degradation I
- NAD + Acetaldehyde + CoA <=> H+ + NADH + Acetyl-CoA in the cytosol. acetaldehyde:NAD+ oxidoreductase (CoA-acetylating) (EC 1.2.1.10), encoded by contig_1_1021073_1020132.
- NAD + CoA + Butanal <=> H+ + NADH + Butyryl-CoA in the cytosol. butanal:NAD+ oxidoreductase (CoA-acylating) (EC 1.2.1.10), encoded by contig_1_1021073_1020132.

sulfoacetaldehyde degradation IV
- NAD + Acetaldehyde + CoA <=> H+ + NADH + Acetyl-CoA in the cytosol. acetaldehyde:NAD+ oxidoreductase (CoA-acetylating) (EC 1.2.1.10), encoded by contig_1_1021073_1020132.
- NAD + CoA + Butanal <=> H+ + NADH + Butyryl-CoA in the cytosol. butanal:NAD+ oxidoreductase (CoA-acylating) (EC 1.2.1.10), encoded by contig_1_1021073_1020132.

acetate and ATP formation from acetyl-CoA II
- ATP + CoA + Acetate <=> ADP + Phosphate + Acetyl-CoA in the cytosol. Acetate:CoA ligase (ADP-forming) (EC 6.2.1.13), encoded by contig_1_702954_703979 and contig_1_1296248_1294500.
- ATP + CoA + Propionate <=> ADP + Phosphate + Propionyl-CoA in the cytosol. Propanoate:CoA ligase (ADP-forming) (EC 6.2.1.13), encoded by contig_1_702954_703979 and contig_1_1296248_1294500.

acetoacetate degradation (to acetyl CoA)
- 2 Acetyl-CoA <=> CoA + Acetoacetyl-CoA in the cytosol. Acetyl-CoA:acetyl-CoA C-acetyltransferase (EC 2.3.1.16, 2.3.1.9), encoded by contig_1_602206_603249 or contig_1_602161_602661.
- Acetyl-CoA + Butyryl-CoA <=> CoA + 3-Oxohexanoyl-CoA in the cytosol. butanoyl-CoA:acetyl-CoA C-butanoyltransferase (EC 2.3.1.16), encoded by contig_1_602206_603249 or contig_1_602161_602661.

L-lysine fermentation to acetate and butanoate
- 2 Acetyl-CoA <=> CoA + Acetoacetyl-CoA in the cytosol. Acetyl-CoA:acetyl-CoA C-acetyltransferase (EC 2.3.1.16, 2.3.1.9), encoded by contig_1_602206_603249 or contig_1_602161_602661.
- Acetyl-CoA + Butyryl-CoA <=> CoA + 3-Oxohexanoyl-CoA in the cytosol. butanoyl-CoA:acetyl-CoA C-butanoyltransferase (EC 2.3.1.16), encoded by contig_1_602206_603249 or contig_1_602161_602661.

polyhydroxybutanoate biosynthesis
- 2 Acetyl-CoA <=> CoA + Acetoacetyl-CoA in the cytosol. Acetyl-CoA:acetyl-CoA C-acetyltransferase (EC 2.3.1.16, 2.3.1.9), encoded by contig_1_602206_603249 or contig_1_602161_602661.
- Acetyl-CoA + Butyryl-CoA <=> CoA + 3-Oxohexanoyl-CoA in the cytosol. butanoyl-CoA:acetyl-CoA C-butanoyltransferase (EC 2.3.1.16), encoded by contig_1_602206_603249 or contig_1_602161_602661.

pyruvate fermentation to acetone
- 2 Acetyl-CoA <=> CoA + Acetoacetyl-CoA in the cytosol. Acetyl-CoA:acetyl-CoA C-acetyltransferase (EC 2.3.1.16, 2.3.1.9), encoded by contig_1_602206_603249 or contig_1_602161_602661.
- Acetyl-CoA + Butyryl-CoA <=> CoA + 3-Oxohexanoyl-CoA in the cytosol. butanoyl-CoA:acetyl-CoA C-butanoyltransferase (EC 2.3.1.16), encoded by contig_1_602206_603249 or contig_1_602161_602661.

isopropanol biosynthesis (engineered)
- 2 Acetyl-CoA <=> CoA + Acetoacetyl-CoA in the cytosol. Acetyl-CoA:acetyl-CoA C-acetyltransferase (EC 2.3.1.16, 2.3.1.9), encoded by contig_1_602206_603249 or contig_1_602161_602661.
- Acetyl-CoA + Butyryl-CoA <=> CoA + 3-Oxohexanoyl-CoA in the cytosol. butanoyl-CoA:acetyl-CoA C-butanoyltransferase (EC 2.3.1.16), encoded by contig_1_602206_603249 or contig_1_602161_602661.

2-deoxy-D-ribose degradation II
- 2 Acetyl-CoA <=> CoA + Acetoacetyl-CoA in the cytosol. Acetyl-CoA:acetyl-CoA C-acetyltransferase (EC 2.3.1.16, 2.3.1.9), encoded by contig_1_602206_603249 or contig_1_602161_602661.
- Acetyl-CoA + Butyryl-CoA <=> CoA + 3-Oxohexanoyl-CoA in the cytosol. butanoyl-CoA:acetyl-CoA C-butanoyltransferase (EC 2.3.1.16), encoded by contig_1_602206_603249 or contig_1_602161_602661.

L-alanine degradation II (to D-lactate)
- H2O + NAD + L-Glutamate <=> H+ + NH3 + NADH + 2-Oxoglutarate in the cytosol. L-Glutamate:NAD+ oxidoreductase (deaminating) (EC 1.4.1.3), encoded by contig_1_1281117_1279870.
- 2-Oxoglutarate + L-Alanine <=> Pyruvate + L-Glutamate in the cytosol. L-Alanine:2-oxoglutarate aminotransferase (EC 2.6.1.2), encoded by contig_1_304848_303691.

L-ornithine biosynthesis II
- H2O + NAD + L-Glutamate <=> H+ + NH3 + NADH + 2-Oxoglutarate in the cytosol. L-Glutamate:NAD+ oxidoreductase (deaminating) (EC 1.4.1.3), encoded by contig_1_1281117_1279870.
- H2O + L-Glutamate + NADP <=> H+ + NH3 + NADPH + 2-Oxoglutarate in the cytosol. L-Glutamate:NADP+ oxidoreductase (deaminating) (EC 1.4.1.3), encoded by contig_1_1281117_1279870.

L-glutamate degradation I
- H2O + NAD + L-Glutamate <=> H+ + NH3 + NADH + 2-Oxoglutarate in the cytosol. L-Glutamate:NAD+ oxidoreductase (deaminating) (EC 1.4.1.3), encoded by contig_1_1281117_1279870.

L-glutamate biosynthesis II
- H2O + NAD + L-Glutamate <=> H+ + NH3 + NADH + 2-Oxoglutarate in the cytosol. L-Glutamate:NAD+ oxidoreductase (deaminating) (EC 1.4.1.3), encoded by contig_1_1281117_1279870.
- H2O + L-Glutamate + NADP <=> H+ + NH3 + NADPH + 2-Oxoglutarate in the cytosol. L-Glutamate:NADP+ oxidoreductase (deaminating) (EC 1.4.1.3), encoded by contig_1_1281117_1279870.

L-glutamate degradation X
- H2O + NAD + L-Glutamate <=> H+ + NH3 + NADH + 2-Oxoglutarate in the cytosol. L-Glutamate:NAD+ oxidoreductase (deaminating) (EC 1.4.1.3), encoded by contig_1_1281117_1279870.
- H2O + L-Glutamate + NADP <=> H+ + NH3 + NADPH + 2-Oxoglutarate in the cytosol. L-Glutamate:NADP+ oxidoreductase (deaminating) (EC 1.4.1.3), encoded by contig_1_1281117_1279870.

ethene biosynthesis IV (engineered)
- H2O + NAD + L-Glutamate <=> H+ + NH3 + NADH + 2-Oxoglutarate in the cytosol. L-Glutamate:NAD+ oxidoreductase (deaminating) (EC 1.4.1.3), encoded by contig_1_1281117_1279870.

L-glutamate degradation XI (reductive Stickland reaction)
- H2O + NAD + L-Glutamate <=> H+ + NH3 + NADH + 2-Oxoglutarate in the cytosol. L-Glutamate:NAD+ oxidoreductase (deaminating) (EC 1.4.1.3), encoded by contig_1_1281117_1279870.

L-glutamate biosynthesis III
- H2O + L-Glutamate + NADP <=> H+ + NH3 + NADPH + 2-Oxoglutarate in the cytosol. L-Glutamate:NADP+ oxidoreductase (deaminating) (EC 1.4.1.3), encoded by contig_1_1281117_1279870.

L-glutamate biosynthesis I
- H2O + L-Glutamine => NH3 + L-Glutamate in the cytosol. L-Glutamine amidohydrolase (EC 6.3.5.5, 2.7.2.9), encoded by contig_1_1153192_1154607 and contig_1_1152059_1153147 and contig_1_1141604_1142269.
- H2O + L-Glutamate + NADP <=> H+ + NH3 + NADPH + 2-Oxoglutarate in the cytosol. L-Glutamate:NADP+ oxidoreductase (deaminating) (EC 1.4.1.3), encoded by contig_1_1281117_1279870.

L-asparagine biosynthesis I
- H2O + L-Glutamine => NH3 + L-Glutamate in the cytosol. L-Glutamine amidohydrolase (EC 6.3.5.5, 2.7.2.9), encoded by contig_1_1153192_1154607 and contig_1_1152059_1153147 and contig_1_1141604_1142269.

L-citrulline biosynthesis
- H2O + L-Glutamine => NH3 + L-Glutamate in the cytosol. L-Glutamine amidohydrolase (EC 6.3.5.5, 2.7.2.9), encoded by contig_1_1153192_1154607 and contig_1_1152059_1153147 and contig_1_1141604_1142269.
- Carbamoylphosphate + Ornithine <=> H+ + Phosphate + Citrulline in the cytosol. Carbamoyl-phosphate:L-ornithine carbamoyltransferase (EC 2.1.3.3), encoded by contig_1_31046_30153.

L-glutamine degradation I
- H2O + L-Glutamine => NH3 + L-Glutamate in the cytosol. L-Glutamine amidohydrolase (EC 6.3.5.5, 2.7.2.9), encoded by contig_1_1153192_1154607 and contig_1_1152059_1153147 and contig_1_1141604_1142269.

L-asparagine biosynthesis III (tRNA-dependent)
- H2O + L-Glutamine => NH3 + L-Glutamate in the cytosol. L-Glutamine amidohydrolase (EC 6.3.5.5, 2.7.2.9), encoded by contig_1_1153192_1154607 and contig_1_1152059_1153147 and contig_1_1141604_1142269.
- ATP + L-Aspartate + tRNA(Asp) <=> H+ + AMP + PPi + L-Aspartyl-tRNA(Asp) in the cytosol. L-Aspartate:tRNA(Asp) ligase (AMP-forming) (EC 6.1.1.12), encoded by contig_1_1041530_1042822 or contig_1_1018693_1017671.

glutaminyl-tRNAgln biosynthesis via transamidation
- H2O + L-Glutamine => NH3 + L-Glutamate in the cytosol. L-Glutamine amidohydrolase (EC 6.3.5.5, 2.7.2.9), encoded by contig_1_1153192_1154607 and contig_1_1152059_1153147 and contig_1_1141604_1142269.

UMP biosynthesis II
- H2O + L-Glutamine => NH3 + L-Glutamate in the cytosol. L-Glutamine amidohydrolase (EC 6.3.5.5, 2.7.2.9), encoded by contig_1_1153192_1154607 and contig_1_1152059_1153147 and contig_1_1141604_1142269.
- L-Aspartate + Carbamoylphosphate <=> H+ + Phosphate + N-Carbamoyl-L-aspartate in the cytosol. Carbamoyl-phosphate:L-aspartate carbamoyltransferase (EC 2.1.3.2), encoded by contig_1_448645_447755.

L-alanine degradation III
- 2-Oxoglutarate + L-Alanine <=> Pyruvate + L-Glutamate in the cytosol. L-Alanine:2-oxoglutarate aminotransferase (EC 2.6.1.2), encoded by contig_1_304848_303691.

L-alanine biosynthesis II
- 2-Oxoglutarate + L-Alanine <=> Pyruvate + L-Glutamate in the cytosol. L-Alanine:2-oxoglutarate aminotransferase (EC 2.6.1.2), encoded by contig_1_304848_303691.

PWY-8188
- 2-Oxoglutarate + L-Alanine <=> Pyruvate + L-Glutamate in the cytosol. L-Alanine:2-oxoglutarate aminotransferase (EC 2.6.1.2), encoded by contig_1_304848_303691.

PWY-8189
- 2-Oxoglutarate + L-Alanine <=> Pyruvate + L-Glutamate in the cytosol. L-Alanine:2-oxoglutarate aminotransferase (EC 2.6.1.2), encoded by contig_1_304848_303691.

FeMo cofactor biosynthesis
- H+ + CoA + Homocitrate <=> H2O + Acetyl-CoA + 2-Oxoglutarate in the cytosol. acetyl-CoA:2-oxoglutarate C-acetyltransferase (thioester-hydrolysing, carboxymethyl forming) (EC 2.3.3.14, 4.1.3.21), encoded by contig_1_1014914_1016392 or contig_1_152277_151234.

citrate degradation
- (3S)-Citryl-CoA <=> H+ + Acetyl-CoA + Oxaloacetate in the cytosol. (3S)-citryl-CoA oxaloacetate-lyase (acetyl-CoA-forming) (EC 4.1.3.34), encoded by contig_1_614389_615234.
- H+ + O2 + NADH + phenazine-1-carboxylic acid <=> CO2 + H2O + NAD + 1-hydroxyphenazine in the cytosol. 1-hydroxyphenazine synthase (EC 4.1.3.34), encoded by contig_1_614389_615234.

glycine biosynthesis III
- L-Alanine + Glyoxalate => Pyruvate + Glycine in the cytosol. L-Alanine:glyoxylate aminotransferase (EC 2.6.1.44), encoded by contig_1_527762_526629.

L-threonine degradation II
- Acetyl-CoA + Glycine <=> CoA + 2-Amino-acetoacetate in the cytosol. Acetyl-CoA:glycine C-acetyltransferase (EC 2.3.1.29), encoded by contig_1_126873_126049 or contig_1_127125_126520.
- Acetyl-CoA + Glycine <=> CoA + L-2-Amino-acetoacetate in the cytosol. Acetyl-CoA:glycine C-acetyltransferase (EC 2.3.1.29), encoded by contig_1_126873_126049 or contig_1_127125_126520.

L-lysine biosynthesis II
- ATP + L-Aspartate <=> ADP + 4-Phospho-L-aspartate in the cytosol. ATP:L-aspartate 4-phosphotransferase (EC 2.7.2.4), encoded by contig_1_561888_563258.
- Phosphate + NADP + L-Aspartate4-semialdehyde <=> H+ + NADPH + 4-Phospho-L-aspartate in the cytosol. L-Aspartate-4-semialdehyde:NADP+ oxidoreductase (phosphorylating) (EC 1.2.1.11), encoded by contig_1_678845_677793.

L-lysine biosynthesis III
- ATP + L-Aspartate <=> ADP + 4-Phospho-L-aspartate in the cytosol. ATP:L-aspartate 4-phosphotransferase (EC 2.7.2.4), encoded by contig_1_561888_563258.
- Phosphate + NADP + L-Aspartate4-semialdehyde <=> H+ + NADPH + 4-Phospho-L-aspartate in the cytosol. L-Aspartate-4-semialdehyde:NADP+ oxidoreductase (phosphorylating) (EC 1.2.1.11), encoded by contig_1_678845_677793.

L-lysine biosynthesis VI
- ATP + L-Aspartate <=> ADP + 4-Phospho-L-aspartate in the cytosol. ATP:L-aspartate 4-phosphotransferase (EC 2.7.2.4), encoded by contig_1_561888_563258.
- Phosphate + NADP + L-Aspartate4-semialdehyde <=> H+ + NADPH + 4-Phospho-L-aspartate in the cytosol. L-Aspartate-4-semialdehyde:NADP+ oxidoreductase (phosphorylating) (EC 1.2.1.11), encoded by contig_1_678845_677793.

spermidine biosynthesis II
- ATP + L-Aspartate <=> ADP + 4-Phospho-L-aspartate in the cytosol. ATP:L-aspartate 4-phosphotransferase (EC 2.7.2.4), encoded by contig_1_561888_563258.
- Phosphate + NADP + L-Aspartate4-semialdehyde <=> H+ + NADPH + 4-Phospho-L-aspartate in the cytosol. L-Aspartate-4-semialdehyde:NADP+ oxidoreductase (phosphorylating) (EC 1.2.1.11), encoded by contig_1_678845_677793.

grixazone biosynthesis
- ATP + L-Aspartate <=> ADP + 4-Phospho-L-aspartate in the cytosol. ATP:L-aspartate 4-phosphotransferase (EC 2.7.2.4), encoded by contig_1_561888_563258.
- Phosphate + NADP + L-Aspartate4-semialdehyde <=> H+ + NADPH + 4-Phospho-L-aspartate in the cytosol. L-Aspartate-4-semialdehyde:NADP+ oxidoreductase (phosphorylating) (EC 1.2.1.11), encoded by contig_1_678845_677793.

L-methionine biosynthesis IV
- ATP + L-Aspartate <=> ADP + 4-Phospho-L-aspartate in the cytosol. ATP:L-aspartate 4-phosphotransferase (EC 2.7.2.4), encoded by contig_1_561888_563258.
- Phosphate + NADP + L-Aspartate4-semialdehyde <=> H+ + NADPH + 4-Phospho-L-aspartate in the cytosol. L-Aspartate-4-semialdehyde:NADP+ oxidoreductase (phosphorylating) (EC 1.2.1.11), encoded by contig_1_678845_677793.

dipicolinate biosynthesis
- ATP + L-Aspartate <=> ADP + 4-Phospho-L-aspartate in the cytosol. ATP:L-aspartate 4-phosphotransferase (EC 2.7.2.4), encoded by contig_1_561888_563258.
- Phosphate + NADP + L-Aspartate4-semialdehyde <=> H+ + NADPH + 4-Phospho-L-aspartate in the cytosol. L-Aspartate-4-semialdehyde:NADP+ oxidoreductase (phosphorylating) (EC 1.2.1.11), encoded by contig_1_678845_677793.

dissimilatory sulfate reduction I (to hydrogen sufide))
- ATP + Sulfate <=> PPi + APS in the cytosol. ATP:sulfate adenylyltransferase (EC 2.7.7.4), encoded by contig_1_422709_421585.
- ATP + Selenate => H+ + PPi + Adenylylselenate in the cytosol. ATP:selenate adenylyltransferase (EC 2.7.7.4), encoded by contig_1_422709_421585.

sulfite oxidation III
- ATP + Sulfate <=> PPi + APS in the cytosol. ATP:sulfate adenylyltransferase (EC 2.7.7.4), encoded by contig_1_422709_421585.
- ATP + Selenate => H+ + PPi + Adenylylselenate in the cytosol. ATP:selenate adenylyltransferase (EC 2.7.7.4), encoded by contig_1_422709_421585.

sulfate activation for sulfonation
- ATP + Sulfate <=> PPi + APS in the cytosol. ATP:sulfate adenylyltransferase (EC 2.7.7.4), encoded by contig_1_422709_421585.
- ATP + Selenate => H+ + PPi + Adenylylselenate in the cytosol. ATP:selenate adenylyltransferase (EC 2.7.7.4), encoded by contig_1_422709_421585.

L-arginine degradation IV (arginine decarboxylase/agmatine deiminase pathway)
- H+ + L-Arginine => CO2 + Agmatine in the cytosol. L-arginine carboxy-lyase (agmatine-forming) (EC 4.1.1.19), encoded by contig_1_1148085_1148621.

arginine dependent acid resistance
- H+ + L-Arginine => CO2 + Agmatine in the cytosol. L-arginine carboxy-lyase (agmatine-forming) (EC 4.1.1.19), encoded by contig_1_1148085_1148621.

L-arginine degradation III (arginine decarboxylase/agmatinase pathway)
- H+ + L-Arginine => CO2 + Agmatine in the cytosol. L-arginine carboxy-lyase (agmatine-forming) (EC 4.1.1.19), encoded by contig_1_1148085_1148621.

putrescine biosynthesis I
- H+ + L-Arginine => CO2 + Agmatine in the cytosol. L-arginine carboxy-lyase (agmatine-forming) (EC 4.1.1.19), encoded by contig_1_1148085_1148621.

putrescine biosynthesis II
- H+ + L-Arginine => CO2 + Agmatine in the cytosol. L-arginine carboxy-lyase (agmatine-forming) (EC 4.1.1.19), encoded by contig_1_1148085_1148621.

spermidine biosynthesis III
- H+ + L-Arginine => CO2 + Agmatine in the cytosol. L-arginine carboxy-lyase (agmatine-forming) (EC 4.1.1.19), encoded by contig_1_1148085_1148621.

photorespiration
- L-Serine + Glyoxalate <=> Glycine + Hydroxypyruvate in the cytosol. L-Serine:glyoxylate aminotransferase (EC 2.6.1.45), encoded by contig_1_527762_526629.
- NAD + Glycerate <=> H+ + NADH + Hydroxypyruvate in the cytosol. D-Glycerate:NAD+ 2-oxidoreductase (EC 1.1.1.81), encoded by contig_1_1248314_1247385.

L-phenylalanine degradation II (anaerobic)
- 2-Oxoglutarate + L-Phenylalanine <=> L-Glutamate + Phenylpyruvate in the cytosol. L-Phenylalanine:2-oxoglutarate aminotransferase (EC 2.6.1.1), encoded by contig_1_527768_526629 or contig_1_304857_303691.

L-phenylalanine biosynthesis I
- 2-Oxoglutarate + L-Phenylalanine <=> L-Glutamate + Phenylpyruvate in the cytosol. L-Phenylalanine:2-oxoglutarate aminotransferase (EC 2.6.1.1), encoded by contig_1_527768_526629 or contig_1_304857_303691.